Path2Models BMID000000142394: Arachidonic acid metabolism
Organism: Acinetobacter baumannii D1279779
4 reactions and 4 genes.
The model assigns no subsystems; reactions are grouped by the KEGG pathway of their KEGG reaction, so a group may be only a fragment of its pathway. Arrows are two-way because the pipeline did not curate directions.

- 15(S)-HPETE(1-) + 2 glutathione <-> glutathione disulfide(2-) + H2O + 15(S)-HETE(1-) in the intracellular. Glutathione: 15-HPETE oxidoreductase (EC 1.11.1.9), encoded by ABD1_01600 or ABD1_14680.
- 2 glutathione + 5(S)-HPTE <-> glutathione disulfide(2-) + H2O + 5-hydroxy-6E,8Z,11Z,14Z-icosatetraenoate in the intracellular. Glutathione: 5-HPETE oxidoreductase (EC 1.11.1.9), encoded by ABD1_01600 or ABD1_14680.
- arachidonate + 1-acylglycerophosphocholine <-> a 1,2-diacyl-sn-glycero-3-phosphocholine + H2O in the intracellular. Phosphatidylcholine 2-acylhydrolase (EC 3.1.1.4), encoded by ABD1_19410.
- H(+) + an L-amino acid + leukotriene C4 <-> 5-L-glutamyl amino acid + leukotriene D4 in the intracellular. (5-Glutamyl)-peptide:amino-acid 5-glutamyltransferase (EC 2.3.2.2), encoded by ABD1_08560.